Exchange and demand reactions in Mycobacterium tuberculosis H37Rv
Subsystem of iNJ661_biomass9_plus_vitamins_0.052 (SBRG/MetPath), a genome-scale metabolic model of Mycobacterium tuberculosis H37Rv. It holds 88 reactions.

Boundary reactions, extra_organism, leaves the system: 4 Hydroxy benzyl alcohol; acetyl cystine bimane; beta Alanine; D Alanine; L Alanine; D Arabinose; L Arabinose; L Arginine; L Asparagine; L Aspartate; ATP; bimane; Choline; CO2; Carbon monoxide CO; Coenzyme A; Co2; L Carnitine; Cytidine; Ethanolamine; Fe2; Fumarate; D Galactose; Glycolaldehyde; Glycine; Glycine betaine; Glycerol 3 phosphate; Reduced glutathione; H2; Hydrogen sulfide; Hexadecanoate n C160; L Histidine; Indole 3 acetaldehyde; L Isoleucine; L Lactate; Lactose; L Leucine; L Lysine; L Malate; Maltose; Maltoheptaose; Methanol; L Methionine; magnesium; Nitrite; Nitrate; Nitric oxide NO; octadecanoate n C180; Ornithine; Phenylacetic acid; phthiocerol dimycocerosate A Mtb; phenol palmitic acid; L Phenylalanine; Propionate n C30; phenol phthiocerol dimycocerosate Mtb; L Proline; Pyruvate; D Ribose; D Serine; L Serine; Shikimate; Succinate; L tartrate; L Threonine; Trehalose; L Tryptophan; Thiosulfate; tetradecanoate n C140; L Tyrosine; L Valine; D Xylose.

Boundary reactions, extra_organism, both ways: Calcium; Citrate; Chloride; Cu2; Fe3; D Glucose; L Glutamate; Glycerol; carbonic acid; H2O; H; potassium; Sodium; Ammonium; O2; Phosphate; Sulfate.